filtered-Reactions.tbl (DriesClose/Validation-PaRMMoSaHN): cholesterol degradation to androstenedione I (cholesterol oxidase)
Organism: an organism or community that the file does not name
19 reactions and 3 genes.

reaction | equation | compartment | EC | gene rule | PMID
rxn00598_c0: Succinyl-CoA:acetyl-CoA C-acyltransferase | CoA + 3-Oxoadipyl-CoA -> Acetyl-CoA + Succinyl-CoA | cytosol | 2.3.1.9, 2.3.1.16 | NOEMGP_10645 or NOEMGP_14215 or NOEMGP_15040 | -
rxn00676_c0: acetyl-CoA:propanoyl-CoA 2-C-acetyltransferase | Acetyl-CoA + Propionyl-CoA <-> CoA + 2-Methylacetoacetyl-CoA | cytosol | 2.3.1.9, 2.3.1.16 | NOEMGP_10645 or NOEMGP_14215 or NOEMGP_15040 | -
rxn00874_c0: butanoyl-CoA:acetyl-CoA C-butanoyltransferase | Acetyl-CoA + Butyryl-CoA <-> CoA + 3-Oxohexanoyl-CoA | cytosol | 2.3.1.9, 2.3.1.16 | NOEMGP_10645 or NOEMGP_14215 or NOEMGP_15040 | -
rxn02680_c0: Octanoyl-CoA:acetyl-CoA C-acyltransferase | Acetyl-CoA + Octanoyl-CoA <-> CoA + 3-Oxodecanoyl-CoA | cytosol | 2.3.1.9, 2.3.1.16 | NOEMGP_10645 or NOEMGP_14215 or NOEMGP_15040 | -
rxn02804_c0: myristoyl-CoA:acetylCoA C-myristoyltransferase | Acetyl-CoA + Myristoyl-CoA <-> CoA + 3-Oxopalmitoyl-CoA | cytosol | 2.3.1.9, 2.3.1.16 | NOEMGP_10645 or NOEMGP_14215 or NOEMGP_15040 | -
rxn03243_c0: Decanoyl-CoA:acetyl-CoA C-acyltransferase | Acetyl-CoA + Decanoyl-CoA <-> CoA + 3-Oxododecanoyl-CoA | cytosol | 2.3.1.9, 2.3.1.16 | NOEMGP_10645 or NOEMGP_14215 or NOEMGP_15040 | -
rxn03248_c0: Hexanoyl-CoA:acetyl-CoA C-acyltransferase | Acetyl-CoA + Hexanoyl-CoA <-> CoA + 3-Oxooctanoyl-CoA | cytosol | 2.3.1.9, 2.3.1.16 | NOEMGP_10645 or NOEMGP_14215 or NOEMGP_15040 | -
rxn03796_c0: rxn03796 | CoA + Benzoyl acetyl-CoA <-> H+ + Acetyl-CoA + Benzoyl-CoA | cytosol | 2.3.1.9, 2.3.1.16 | NOEMGP_10645 or NOEMGP_14215 or NOEMGP_15040 | -
rxn05831_c0: Acyl-CoA:acetyl-CoA C-acyltransferase | Acetyl-CoA + Acyl-CoA <-> CoA + 3-Oxoacyl-CoA | cytosol | 2.3.1.9, 2.3.1.16 | NOEMGP_10645 or NOEMGP_14215 or NOEMGP_15040 | -
rxn06510_c0: Lauroyl-CoA:acetyl-CoA C-acyltransferase | Acetyl-CoA + Lauroyl-CoA <-> CoA + 3-Oxotetradecanoyl-CoA | cytosol | 2.3.1.9, 2.3.1.16 | NOEMGP_10645 or NOEMGP_14215 or NOEMGP_15040 | -
rxn07681_c0: rxn07681 | Acetyl-CoA + OPC6-CoA <-> CoA + 3-Oxo-OPC8-CoA | cytosol | 2.3.1.9, 2.3.1.16 | NOEMGP_10645 or NOEMGP_14215 or NOEMGP_15040 | -
rxn07685_c0: rxn07685 | Acetyl-CoA + OPC4-CoA <-> CoA + 3-Oxo-OPC6-CoA | cytosol | 2.3.1.9, 2.3.1.16 | NOEMGP_10645 or NOEMGP_14215 or NOEMGP_15040 | -
rxn07689_c0: rxn07689 | Acetyl-CoA + (+)-7-Isojasmonic acid CoA <-> CoA + 3-Oxo-OPC4-CoA | cytosol | 2.3.1.9, 2.3.1.16 | NOEMGP_10645 or NOEMGP_14215 or NOEMGP_15040 | -
rxn07727_c0: rxn07727 | Acetyl-CoA + (4Z,7Z,10Z,13Z,16Z,19Z)-Docosahexaenoyl-CoA <-> CoA + (6Z,9Z,12Z,15Z,18Z,21Z)-3-Oxotetracosahexa-6,9,12,15,18,21-enoyl-CoA | cytosol | 2.3.1.9, 2.3.1.16 | NOEMGP_10645 or NOEMGP_14215 or NOEMGP_15040 | -
rxn07743_c0: rxn07743 | Acetyl-CoA + (4Z,7Z,10Z,13Z,16Z)-Docosapentaenoyl-CoA <-> CoA + (6Z,9Z,12Z,15Z,18Z)-3-Oxotetracosapenta-6,9,12,15,18-enoyl-CoA | cytosol | 2.3.1.9, 2.3.1.16 | NOEMGP_10645 or NOEMGP_14215 or NOEMGP_15040 | -
rxn07880_c0: 7-methyl-3-oxo-6-octenoyl-CoA:acetyl-CoA C-acyltransferase | CoA + 7-Methyl-3-oxo-6-octenoyl-CoA <-> Acetyl-CoA + 5-Methylhex-4-enoyl-CoA | cytosol | 2.3.1.9, 2.3.1.16 | NOEMGP_10645 or NOEMGP_14215 or NOEMGP_15040 | -
rxn07884_c0: 3-methylcrotonyl-CoA:acetyl-CoA C-acyltransferase | CoA + 5-Methyl-3-oxo-4-hexenoyl-CoA <-> H+ + Acetyl-CoA + Dimethylacryloyl-CoA | cytosol | 2.3.1.9, 2.3.1.16 | NOEMGP_10645 or NOEMGP_14215 or NOEMGP_15040 | -
rxn03288_c0: acetyl-CoA C-acyltransferase, putative / 3-ketoacyl-CoA thiolase, putative | CoA + 3alpha,7alpha-Dihydroxy-5beta-24-oxocholestanoyl-CoA -> Propionyl-CoA + Chenodeoxyglycocholoyl-CoA | cytosol | 2.3.1.9, 2.3.1.16 | NOEMGP_10645 or NOEMGP_14215 or NOEMGP_15040 | -
rxn08767_c0: 3-ketoacyl-CoA thiolase | CoA + 3-Oxostearoyl-CoA -> H+ + Acetyl-CoA + Palmitoyl-CoA | cytosol | 2.3.1.9, 2.3.1.16 | NOEMGP_10645 or NOEMGP_14215 or NOEMGP_15040 | -

Genes: NOEMGP_10645, NOEMGP_14215, NOEMGP_15040